Glycine, serine, alanine, and threonine metabolism in Staphylococcus aureus subsp aureus EMRSA16
Subsystem of AGORA2 Staphylococcus aureus subsp aureus EMRSA16, a genome-scale metabolic model of Staphylococcus aureus subsp aureus EMRSA16, version 2.01. It holds 22 reactions and 23 genes.

1. aspartate kinase, irreversible
   L-aspartate + ATP -> 4-Phospho-L-aspartate + ADP  (cytosol)
   Genes: 585154.3.1590.peg or 585154.3.1655.peg

2. aspartate-semialdehyde dehydrogenase, EC 1.2.1.11
   L-Aspartate 4-semialdehyde + NADP+ + phosphate <-> 4-Phospho-L-aspartate + H+ + NADPH  (cytosol)
   Genes: 585154.3.1656_2.peg

3. choline dehydrogenase, EC 1.1.1.-, 1.1.1.1
   Choline + NAD+ -> betaine aldehyde + H+ + NADH  (cytosol)
   Genes: SIAG_RS17860

4. betaine-aldehyde dehydrogenase, EC 1.2.1.8
   betaine aldehyde + H2O + NAD+ -> glycine betaine + 2 H+ + NADH  (cytosol)
   Genes: SIAG_RS17865

5. betaine-aldehyde dehydrogenase, EC 1.2.1.8
   betaine aldehyde + H2O + NADP+ -> glycine betaine + 2 H+ + NADPH  (cytosol)
   Genes: SIAG_RS17865

6. glycerate dehydrogenase, EC 1.1.1.29
   H+ + 3-hydroxypyruvate + NADH <-> D-glycerate + NAD+  (cytosol)
   Genes: SIAG_RS09125 or SIAG_RS16395

7. Glycerate dehydrogenase (NADP), EC 1.1.1.79, 1.1.1.81
   H+ + 3-hydroxypyruvate + NADPH <-> D-glycerate + NADP+  (cytosol)
   Genes: SIAG_RS09125 or SIAG_RS16395

8. homoserine dehydrogenase (NADH), EC 1.1.1.3
   L-homoserine + NAD+ <-> L-Aspartate 4-semialdehyde + H+ + NADH  (cytosol)
   Genes: 585154.3.1591.peg

9. homoserine dehydrogenase (NADPH), EC 1.1.1.3
   L-homoserine + NADP+ <-> L-Aspartate 4-semialdehyde + H+ + NADPH  (cytosol)
   Genes: 585154.3.1591.peg

10. homoserine kinase, EC 2.7.1.39
   ATP + L-homoserine -> ADP + H+ + O-phosphonato-L-homoserine(2-)  (cytosol)
   Genes: 585154.3.1593_6.peg

11. Threonine Synthase, EC 4.2.3.1
   H2O + O-phosphonato-L-homoserine(2-) -> phosphate + L-threonine  (cytosol)
   Genes: 585154.3.1592.peg

12. Threonine aldolase
   L-threonine -> Acetaldehyde + Glycine  (cytosol)
   Genes: 585154.3.1579.peg

13. glycine-cleavage complex, EC 1.4.4.2
   Glycine + H+ + Lipoylprotein -> S-Aminomethyldihydrolipoylprotein + CO2  (cytosol)
   Genes: SIAG_RS12505 or SIAG_RS12510

14. glycine cleavage complex, EC 2.1.2.10
   S-Aminomethyldihydrolipoylprotein + 5,6,7,8-Tetrahydrofolate -> Dihydrolipolprotein + 5,10-Methylenetetrahydrofolate + Ammonium  (cytosol)
   Genes: SIAG_RS12515 and SIAG_RS08995

15. glycine-cleavage complex, EC 1.8.1.4
   Dihydrolipolprotein + NAD+ -> H+ + Lipoylprotein + NADH  (cytosol)
   Genes: (unknown gene and SIAG_RS08995) or (SIAG_RS12510 and SIAG_RS12505 and SIAG_RS08995)

16. Glycine Hydroxymethyltransferase, Reversible, EC 2.1.2.1
   L-serine + 5,6,7,8-Tetrahydrofolate <-> Glycine + H2O + 5,10-Methylenetetrahydrofolate  (cytosol)
   Genes: 585154.3.2168.peg

17. glycine C-acetyltransferase irreversible
   Acetyl-CoA + Glycine -> L-2-amino-3-oxobutanoic acid + CoA  (cytosol)
   Genes: 585154.3.512_4.peg

18. L-threonine dehydrogenase, EC 1.1.1.103
   NAD+ + L-threonine -> L-2-amino-3-oxobutanoic acid + H+ + NADH  (cytosol)
   Genes: 585154.3.515.peg

19. L-Threonine Deaminase, EC 4.3.1.19
   L-threonine -> 2-Oxobutanoate + Ammonium  (cytosol)
   Genes: 585154.3.1068_2.peg or 585154.3.2112_3.peg

20. 3-Phospho-D-glycerateNAD+ 2-oxidoreductase, EC 1.1.1.95
   3-Phospho-D-glycerate + NAD+ <-> 3-phosphonatooxypyruvate(3-) + H+ + NADH  (cytosol)
   Genes: SIAG_RS13380

21. Phosphoserine Transaminase, EC 2.6.1.52
   3-phosphonatooxypyruvate(3-) + L-glutamate -> 2-Oxoglutarate + O-Phospho-L-serine  (cytosol)
   Genes: 585154.3.1745_3.peg

22. Phosphoserine Phosphatase (L-Serine), EC 3.1.3.3
   H2O + O-Phospho-L-serine -> phosphate + L-serine  (cytosol)
   Genes: 585154.3.1747_4.peg

Genes: 585154.3.1656_2.peg, 585154.3.1590.peg, 585154.3.1655.peg, SIAG_RS17865, SIAG_RS17860, SIAG_RS12505, SIAG_RS12510, SIAG_RS12515, SIAG_RS08995, 585154.3.2168.peg, 585154.3.512_4.peg, SIAG_RS09125, SIAG_RS16395, 585154.3.1591.peg, 585154.3.1593_6.peg, SIAG_RS13380, 585154.3.1745_3.peg, 585154.3.1747_4.peg, 585154.3.1579.peg, 585154.3.515.peg, 585154.3.1068_2.peg, 585154.3.2112_3.peg, 585154.3.1592.peg